proline synthesis in Arabidopsis thaliana
Subsystem of Arnold2014_fum2_Cntl_Loopless_tpt2 (HAHerrmann/FluxSamplingCol0Fum2), a genome-scale metabolic model of Arabidopsis thaliana. It holds 13 reactions and 7 genes.

1. Glu kinase (GluK_c), EC 2.7.2.11
   Glutamate + Adenosine triphosphate -> Adenosine diphosphate + Glutamate 5-phosphate  (cytosol)
   Genes: P5CS1 [AT2G39800] or P5CS2 [AT3G55610] Closed in the default model.

2. GluSeA dehydrogenase (GluSeADH_c), EC 1.2.1.41
   Glutamate 5-phosphate + Nicotinamide adenine dinucleotide phosphate - reduced -> Glutamate 5-semialdehyde + Nicotinamide adenine dinucleotide phosphate + Orthophosphate  (cytosol)
   Genes: P5CS2 [AT3G55610] or P5CS1 [AT2G39800] Closed in the default model.

3. spontaneous (GluSeADA_c)
   Glutamate 5-semialdehyde -> 1-Pyrroline-5-carboxylate + H+, proton + H2O, water  (cytosol) Closed in the default model.

4. P5C reductase (P5CRNAD_c), EC 1.5.1.2
   H+, proton + 1-Pyrroline-5-carboxylate + Nicotinamide adenine dinucleotide - reduced -> Nicotinamide adenine dinucleotide + Proline  (cytosol)
   Genes: P5CR [AT5G14800]

5. Glu kinase (GluK_h), EC 2.7.2.11
   Glutamate + Adenosine triphosphate -> Glutamate 5-phosphate + Adenosine diphosphate  (chloroplast)
   Genes: P5CS1 [AT2G39800] or P5CS2 [AT3G55610] Closed in the default model.

6. GluSeA dehydrogenase (GluSeADH_h), EC 1.2.1.41
   H+, proton + Glutamate 5-phosphate + Nicotinamide adenine dinucleotide phosphate - reduced -> Orthophosphate + Nicotinamide adenine dinucleotide phosphate + Glutamate 5-semialdehyde  (chloroplast)
   Genes: P5CS2 [AT3G55610] or P5CS1 [AT2G39800]

7. spontaneous (GluSeADA_h)
   Glutamate 5-semialdehyde -> H+, proton + 1-Pyrroline-5-carboxylate + H2O, water  (chloroplast)

8. Arginase_m, EC 3.5.3.1
   H+, proton + H2O, water + Arginine -> Ornithine + Urea  (mitochondrion)
   Genes: ARGAH1 [AT4G08900] or ARGAH2 [AT4G08870]

9. Orn aminotransferase (OrnAT_m), EC 2.6.1.13
   Ornithine + alpha-Ketoglutarate, 2-Oxoglutarate <-> Glutamate + Glutamate 5-semialdehyde  (mitochondrion)
   Genes: DELTA-OAT [AT5G46180]

10. spontaneous (GluSeADA_m)
   Glutamate 5-semialdehyde -> H+, proton + 1-Pyrroline-5-carboxylate + H2O, water  (mitochondrion)

11. Urease_m, EC 3.5.1.5
   H+, proton + H2O, water + Urea -> CO2, carbon dioxide + 2 Ammonia  (mitochondrion)
   Genes: URE [AT1G67550] Closed in the default model.

12. GluSeA dehydrogenase (GluSeADH_m), EC 1.2.1.41
   H+, proton + Nicotinamide adenine dinucleotide phosphate - reduced + Glutamate 5-phosphate -> Nicotinamide adenine dinucleotide phosphate + Glutamate 5-semialdehyde + Orthophosphate  (mitochondrion)
   Genes: P5CS2 [AT3G55610] or P5CS1 [AT2G39800] Closed in the default model.

13. Glu kinase (GluK_m), EC 2.7.2.11
   Glutamate + Adenosine triphosphate -> Adenosine diphosphate + Glutamate 5-phosphate  (mitochondrion)
   Genes: P5CS1 [AT2G39800] or P5CS2 [AT3G55610] Closed in the default model.

Genes: ARGAH1, ARGAH2, URE, DELTA-OAT, P5CS1, P5CS2, P5CR